v1 (niazchebuet/mazie_CH): Phenylpropanoid biosynthesis (part 5 of 12)
Organism: Zea mays
126 reactions and 106 genes.
The model file names no subsystems; reactions are grouped by the subsystem or pathway that their identifiers have in BiGG, VMH, KEGG or MetaCyc, so a group may be only a fragment of its pathway.

- Coniferyl Alcohol → Guaiacyl Lignin in the  Mesophyll mitochondria. Donor hydrogen-peroxide oxidoreductase, encoded by LOC100283382 or LOC100280824 or LOC100283382 or LOC100125639 or LOC100283382 or LOC100284887 or LOC100283382 or LOC103633187 or LOC100283382 or LOC103639570 or LOC100283382 or LOC100282124 or LOC100283382 or LOC100191217 or LOC100283382 or LOC100192761 or LOC100283382 or LOC103647239 or LOC100283382 or GRMZM2G115209 or LOC100283382 or AC205413.4_FG001 or LOC100283382 or AC230013.2_FG002 or LOC100283382 or LOC103635254 or LOC100283382 or LOC100192603 or LOC100283382 or LOC100279575 or LOC100283382 or LOC103638909 or LOC100283382 or LOC107548102 or LOC100283382 or LOC100191905 or LOC100283382 or LOC103635713 or LOC100283382 or LOC100282284 or LOC100283382 or LOC100382459 or LOC100283382 or LOC103633271 or LOC100283382 or LOC100273221 or LOC100283382 or LOC100285899 or LOC100283382 or LOC100281950 or LOC100283382 or LOC103628960 or LOC100283382 or AC197758.3_FG004 or LOC100283382 or AC211164.5_FG004 or LOC100283382 or LOC100216632 or LOC100283382 or LOC100272764 or LOC100283382 or LOC100384634 or LOC100283382 or LOC103642084 or LOC100283382 or LOC100280551 or LOC100280824 or LOC100125639 or LOC100280824 or LOC100284887 or LOC100280824 or LOC103633187 or LOC100280824 or LOC103639570 or LOC100280824 or LOC100282124 or LOC100280824 or LOC100191217 or LOC100280824 or LOC100192761 or LOC100280824 or LOC103647239 or LOC100280824 or GRMZM2G115209 or LOC100280824 or AC205413.4_FG001 or LOC100280824 or AC230013.2_FG002 or LOC100280824 or LOC103635254 or LOC100280824 or LOC100192603 or LOC100280824 or LOC100279575 or LOC100280824 or LOC103638909 or LOC100280824 or LOC107548102 or LOC100280824 or LOC100191905 or LOC100280824 or LOC103635713 or LOC100280824 or LOC100282284 or LOC100280824 or LOC100382459 or LOC100280824 or LOC103633271 or LOC100280824 or LOC100273221 or LOC100280824 or LOC100285899 or LOC100280824 or LOC100281950 or LOC100280824 or LOC103628960 or LOC100280824 or AC197758.3_FG004 or LOC100280824 or AC211164.5_FG004 or LOC100280824 or LOC100216632 or LOC100280824 or LOC100272764 or LOC100280824 or LOC100384634 or LOC100280824 or LOC103642084 or LOC100280824 or LOC100280551 or LOC100125639 or LOC100284887 or LOC100125639 or LOC103633187 or LOC100125639 or LOC103639570 or LOC100125639 or LOC100282124 or LOC100125639 or LOC100191217 or LOC100125639 or LOC100192761 or LOC100125639 or LOC103647239 or LOC100125639 or GRMZM2G115209 or LOC100125639 or AC205413.4_FG001 or LOC100125639 or AC230013.2_FG002 or LOC100125639 or LOC103635254 or LOC100125639 or LOC100192603 or LOC100125639 or LOC100279575 or LOC100125639 or LOC103638909 or LOC100125639 or LOC107548102 or LOC100125639 or LOC100191905 or LOC100125639 or LOC103635713 or LOC100125639 or LOC100282284 or LOC100125639 or LOC100382459 or LOC100125639 or LOC103633271 or LOC100125639 or LOC100273221 or LOC100125639 or LOC100285899 or LOC100125639 or LOC100281950 or LOC100125639 or LOC103628960 or LOC100125639 or AC197758.3_FG004 or LOC100125639 or AC211164.5_FG004 or LOC100125639 or LOC100216632 or LOC100125639 or LOC100272764 or LOC100125639 or LOC100384634 or LOC100125639 or LOC103642084 or LOC100125639 or LOC100280551 or LOC100284887 or LOC103633187 or LOC100284887 or LOC103639570 or LOC100284887 or LOC100282124 or LOC100284887 or LOC100191217 or LOC100284887 or LOC100192761 or LOC100284887 or LOC103647239 or LOC100284887 or GRMZM2G115209 or LOC100284887 or AC205413.4_FG001 or LOC100284887 or AC230013.2_FG002 or LOC100284887 or LOC103635254 or LOC100284887 or LOC100192603 or LOC100284887 or LOC100279575 or LOC100284887 or LOC103638909 or LOC100284887 or LOC107548102 or LOC100284887 or LOC100191905 or LOC100284887 or LOC103635713 or LOC100284887 or LOC100282284 or LOC100284887 or LOC100382459 or LOC100284887 or LOC103633271 or LOC100284887 or LOC100273221 or LOC100284887 or LOC100285899 or LOC100284887 or LOC100281950 or LOC100284887 or LOC103628960 or LOC100284887 or AC197758.3_FG004 or LOC100284887 or AC211164.5_FG004 or LOC100284887 or LOC100216632 or LOC100284887 or LOC100272764 or LOC100284887 or LOC100384634 or LOC100284887 or LOC103642084 or LOC100284887 or LOC100280551 or LOC103633187 or LOC103639570 or LOC103633187 or LOC100282124 or LOC103633187 or LOC100191217 or LOC103633187 or LOC100192761 or LOC103633187 or LOC103647239 or LOC103633187 or GRMZM2G115209 or LOC103633187 or AC205413.4_FG001 or LOC103633187 or AC230013.2_FG002 or LOC103633187 or LOC103635254 or LOC103633187 or LOC100192603 or LOC103633187 or LOC100279575 or LOC103633187 or LOC103638909 or LOC103633187 or LOC107548102 or LOC103633187 or LOC100191905 or LOC103633187 or LOC103635713 or LOC103633187 or LOC100282284 or LOC103633187 or LOC100382459 or LOC103633187 or LOC103633271 or LOC103633187 or LOC100273221 or LOC103633187 or LOC100285899 or LOC103633187 or LOC100281950 or LOC103633187 or LOC103628960 or LOC103633187 or AC197758.3_FG004 or LOC103633187 or AC211164.5_FG004 or LOC103633187 or LOC100216632 or LOC103633187 or LOC100272764 or LOC103633187 or LOC100384634 or LOC103633187 or LOC103642084 or LOC103633187 or LOC100280551 or LOC103639570 or LOC100282124 or LOC103639570 or LOC100191217 or LOC103639570 or LOC100192761 or LOC103639570 or LOC103647239 or LOC103639570 or GRMZM2G115209 or LOC103639570 or AC205413.4_FG001 or LOC103639570 or AC230013.2_FG002 or LOC103639570 or LOC103635254 or LOC103639570 or LOC100192603 or LOC103639570 or LOC100279575 or LOC103639570 or LOC103638909 or LOC103639570 or LOC107548102 or LOC103639570 or LOC100191905 or LOC103639570 or LOC103635713 or LOC103639570 or LOC100282284 or LOC103639570 or LOC100382459 or LOC103639570 or LOC103633271 or LOC103639570 or LOC100273221 or LOC103639570 or LOC100285899 or LOC103639570 or LOC100281950 or LOC103639570 or LOC103628960 or LOC103639570 or AC197758.3_FG004 or LOC103639570 or AC211164.5_FG004 or LOC103639570 or LOC100216632 or LOC103639570 or LOC100272764 or LOC103639570 or LOC100384634 or LOC103639570 or LOC103642084 or LOC103639570 or LOC100280551 or LOC100282124 or LOC100191217 or LOC100282124 or LOC100192761 or LOC100282124 or LOC103647239 or LOC100282124 or GRMZM2G115209 or LOC100282124 or AC205413.4_FG001 or LOC100282124 or AC230013.2_FG002 or LOC100282124 or LOC103635254 or LOC100282124 or LOC100192603 or LOC100282124 or LOC100279575 or LOC100282124 or LOC103638909 or LOC100282124 or LOC107548102 or LOC100282124 or LOC100191905 or LOC100282124 or LOC103635713 or LOC100282124 or LOC100282284 or LOC100282124 or LOC100382459 or LOC100282124 or LOC103633271 or LOC100282124 or LOC100273221 or LOC100282124 or LOC100285899 or LOC100282124 or LOC100281950 or LOC100282124 or LOC103628960 or LOC100282124 or AC197758.3_FG004 or LOC100282124 or AC211164.5_FG004 or LOC100282124 or LOC100216632 or LOC100282124 or LOC100272764 or LOC100282124 or LOC100384634 or LOC100282124 or LOC103642084 or LOC100282124 or LOC100280551 or LOC100191217 or LOC100192761 or LOC100191217 or LOC103647239 or LOC100191217 or GRMZM2G115209 or LOC100191217 or AC205413.4_FG001 or LOC100191217 or AC230013.2_FG002 or LOC100191217 or LOC103635254 or LOC100191217 or LOC100192603 or LOC100191217 or LOC100279575 or LOC100191217 or LOC103638909 or LOC100191217 or LOC107548102 or LOC100191217 or LOC100191905 or LOC100191217 or LOC103635713 or LOC100191217 or LOC100282284 or LOC100191217 or LOC100382459 or LOC100191217 or LOC103633271 or LOC100191217 or LOC100273221 or LOC100191217 or LOC100285899 or LOC100191217 or LOC100281950 or LOC100191217 or LOC103628960 or LOC100191217 or AC197758.3_FG004 or LOC100191217 or AC211164.5_FG004 or LOC100191217 or LOC100216632 or LOC100191217 or LOC100272764 or LOC100191217 or LOC100384634 or LOC100191217 or LOC103642084 or LOC100191217 or LOC100280551 or LOC100192761 or LOC103647239 or LOC100192761 or GRMZM2G115209 or LOC100192761 or AC205413.4_FG001 or LOC100192761 or AC230013.2_FG002 or LOC100192761 or LOC103635254 or LOC100192761 or LOC100192603 or LOC100192761 or LOC100279575 or LOC100192761 or LOC103638909 or LOC100192761 or LOC107548102 or LOC100192761 or LOC100191905 or LOC100192761 or LOC103635713 or LOC100192761 or LOC100282284 or LOC100192761 or LOC100382459 or LOC100192761 or LOC103633271 or LOC100192761 or LOC100273221 or LOC100192761 or LOC100285899 or LOC100192761 or LOC100281950 or LOC100192761 or LOC103628960 or LOC100192761 or AC197758.3_FG004 or LOC100192761 or AC211164.5_FG004 or LOC100192761 or LOC100216632 or LOC100192761 or LOC100272764 or LOC100192761 or LOC100384634 or LOC100192761 or LOC103642084 or LOC100192761 or LOC100280551 or LOC103647239 or GRMZM2G115209 or LOC103647239 or AC205413.4_FG001 or LOC103647239 or AC230013.2_FG002 or LOC103647239 or LOC103635254 or LOC103647239 or LOC100192603 or LOC103647239 or LOC100279575 or LOC103647239 or LOC103638909 or LOC103647239 or LOC107548102 or LOC103647239 or LOC100191905 or LOC103647239 or LOC103635713 or LOC103647239 or LOC100282284 or LOC103647239 or LOC100382459 or LOC103647239 or LOC103633271 or LOC103647239 or LOC100273221 or LOC103647239 or LOC100285899 or LOC103647239 or LOC100281950 or LOC103647239 or LOC103628960 or LOC103647239 or AC197758.3_FG004 or LOC103647239 or AC211164.5_FG004 or LOC103647239 or LOC100216632 or LOC103647239 or LOC100272764 or LOC103647239 or LOC100384634 or LOC103647239 or LOC103642084 or LOC103647239 or LOC100280551 or GRMZM2G115209 or AC205413.4_FG001 or GRMZM2G115209 or AC230013.2_FG002 or GRMZM2G115209 or LOC103635254 or GRMZM2G115209 or LOC100192603 or GRMZM2G115209 or LOC100279575 or GRMZM2G115209 or LOC103638909 or GRMZM2G115209 or LOC107548102 or GRMZM2G115209 or LOC100191905 or GRMZM2G115209 or LOC103635713 or GRMZM2G115209 or LOC100282284 or GRMZM2G115209 or LOC100382459 or GRMZM2G115209 or LOC103633271 or GRMZM2G115209 or LOC100273221 or GRMZM2G115209 or LOC100285899 or GRMZM2G115209 or LOC100281950 or GRMZM2G115209 or LOC103628960 or GRMZM2G115209 or AC197758.3_FG004 or GRMZM2G115209 or AC211164.5_FG004 or GRMZM2G115209 or LOC100216632 or GRMZM2G115209 or LOC100272764 or GRMZM2G115209 or LOC100384634 or GRMZM2G115209 or LOC103642084 or GRMZM2G115209 or LOC100280551 or AC205413.4_FG001 or AC230013.2_FG002 or AC205413.4_FG001 or LOC103635254 or AC205413.4_FG001 or LOC100192603 or AC205413.4_FG001 or LOC100279575 or AC205413.4_FG001 or LOC103638909 or AC205413.4_FG001 or LOC107548102 or AC205413.4_FG001 or LOC100191905 or AC205413.4_FG001 or LOC103635713 or AC205413.4_FG001 or LOC100282284 or AC205413.4_FG001 or LOC100382459 or AC205413.4_FG001 or LOC103633271 or AC205413.4_FG001 or LOC100273221 or AC205413.4_FG001 or LOC100285899 or AC205413.4_FG001 or LOC100281950 or AC205413.4_FG001 or LOC103628960 or AC205413.4_FG001 or AC197758.3_FG004 or AC205413.4_FG001 or AC211164.5_FG004 or AC205413.4_FG001 or LOC100216632 or AC205413.4_FG001 or LOC100272764 or AC205413.4_FG001 or LOC100384634 or AC205413.4_FG001 or LOC103642084 or AC205413.4_FG001 or LOC100280551 or AC230013.2_FG002 or LOC103635254 or AC230013.2_FG002 or LOC100192603 or AC230013.2_FG002 or LOC100279575 or AC230013.2_FG002 or LOC103638909 or AC230013.2_FG002 or LOC107548102 or AC230013.2_FG002 or LOC100191905 or AC230013.2_FG002 or LOC103635713 or AC230013.2_FG002 or LOC100282284 or AC230013.2_FG002 or LOC100382459 or AC230013.2_FG002 or LOC103633271 or AC230013.2_FG002 or LOC100273221 or AC230013.2_FG002 or LOC100285899 or AC230013.2_FG002 or LOC100281950 or AC230013.2_FG002 or LOC103628960 or AC230013.2_FG002 or AC197758.3_FG004 or AC230013.2_FG002 or AC211164.5_FG004 or AC230013.2_FG002 or LOC100216632 or AC230013.2_FG002 or LOC100272764 or AC230013.2_FG002 or LOC100384634 or AC230013.2_FG002 or LOC103642084 or AC230013.2_FG002 or LOC100280551 or LOC103635254 or LOC100192603 or LOC103635254 or LOC100279575 or LOC103635254 or LOC103638909 or LOC103635254 or LOC107548102 or LOC103635254 or LOC100191905 or LOC103635254 or LOC103635713 or LOC103635254 or LOC100282284 or LOC103635254 or LOC100382459 or LOC103635254 or LOC103633271 or LOC103635254 or LOC100273221 or LOC103635254 or LOC100285899 or LOC103635254 or LOC100281950 or LOC103635254 or LOC103628960 or LOC103635254 or AC197758.3_FG004 or LOC103635254 or AC211164.5_FG004 or LOC103635254 or LOC100216632 or LOC103635254 or LOC100272764 or LOC103635254 or LOC100384634 or LOC103635254 or LOC103642084 or LOC103635254 or LOC100280551 or LOC100192603 or LOC100279575 or LOC100192603 or LOC103638909 or LOC100192603 or LOC107548102 or LOC100192603 or LOC100191905 or LOC100192603 or LOC103635713 or LOC100192603 or LOC100282284 or LOC100192603 or LOC100382459 or LOC100192603 or LOC103633271 or LOC100192603 or LOC100273221 or LOC100192603 or LOC100285899 or LOC100192603 or LOC100281950 or LOC100192603 or LOC103628960 or LOC100192603 or AC197758.3_FG004 or LOC100192603 or AC211164.5_FG004 or LOC100192603 or LOC100216632 or LOC100192603 or LOC100272764 or LOC100192603 or LOC100384634 or LOC100192603 or LOC103642084 or LOC100192603 or LOC100280551 or LOC100279575 or LOC103638909 or LOC100279575 or LOC107548102 or LOC100279575 or LOC100191905 or LOC100279575 or LOC103635713 or LOC100279575 or LOC100282284 or LOC100279575 or LOC100382459 or LOC100279575 or LOC103633271 or LOC100279575 or LOC100273221 or LOC100279575 or LOC100285899 or LOC100279575 or LOC100281950 or LOC100279575 or LOC103628960 or LOC100279575 or AC197758.3_FG004 or LOC100279575 or AC211164.5_FG004 or LOC100279575 or LOC100216632 or LOC100279575 or LOC100272764 or LOC100279575 or LOC100384634 or LOC100279575 or LOC103642084 or LOC100279575 or LOC100280551 or LOC103638909 or LOC107548102 or LOC103638909 or LOC100191905 or LOC103638909 or LOC103635713 or LOC103638909 or LOC100282284 or LOC103638909 or LOC100382459 or LOC103638909 or LOC103633271 or LOC103638909 or LOC100273221 or LOC103638909 or LOC100285899 or LOC103638909 or LOC100281950 or LOC103638909 or LOC103628960 or LOC103638909 or AC197758.3_FG004 or LOC103638909 or AC211164.5_FG004 or LOC103638909 or LOC100216632 or LOC103638909 or LOC100272764 or LOC103638909 or LOC100384634 or LOC103638909 or LOC103642084 or LOC103638909 or LOC100280551 or LOC107548102 or LOC100191905 or LOC107548102 or LOC103635713 or LOC107548102 or LOC100282284 or LOC107548102 or LOC100382459 or LOC107548102 or LOC103633271 or LOC107548102 or LOC100273221 or LOC107548102 or LOC100285899 or LOC107548102 or LOC100281950 or LOC107548102 or LOC103628960 or LOC107548102 or AC197758.3_FG004 or LOC107548102 or AC211164.5_FG004 or LOC107548102 or LOC100216632 or LOC107548102 or LOC100272764 or LOC107548102 or LOC100384634 or LOC107548102 or LOC103642084 or LOC107548102 or LOC100280551 or LOC100191905 or LOC103635713 or LOC100191905 or LOC100282284 or LOC100191905 or LOC100382459 or LOC100191905 or LOC103633271 or LOC100191905 or LOC100273221 or LOC100191905 or LOC100285899 or LOC100191905 or LOC100281950 or LOC100191905 or LOC103628960 or LOC100191905 or AC197758.3_FG004 or LOC100191905 or AC211164.5_FG004 or LOC100191905 or LOC100216632 or LOC100191905 or LOC100272764 or LOC100191905 or LOC100384634 or LOC100191905 or LOC103642084 or LOC100191905 or LOC100280551 or LOC103635713 or LOC100282284 or LOC103635713 or LOC100382459 or LOC103635713 or LOC103633271 or LOC103635713 or LOC100273221 or LOC103635713 or LOC100285899 or LOC103635713 or LOC100281950 or LOC103635713 or LOC103628960 or LOC103635713 or AC197758.3_FG004 or LOC103635713 or AC211164.5_FG004 or LOC103635713 or LOC100216632 or LOC103635713 or LOC100272764 or LOC103635713 or LOC100384634 or LOC103635713 or LOC103642084 or LOC103635713 or LOC100280551 or LOC100282284 or LOC100382459 or LOC100282284 or LOC103633271 or LOC100282284 or LOC100273221 or LOC100282284 or LOC100285899 or LOC100282284 or LOC100281950 or LOC100282284 or LOC103628960 or LOC100282284 or AC197758.3_FG004 or LOC100282284 or AC211164.5_FG004 or LOC100282284 or LOC100216632 or LOC100282284 or LOC100272764 or LOC100282284 or LOC100384634 or LOC100282284 or LOC103642084 or LOC100282284 or LOC100280551 or LOC100382459 or LOC103633271 or LOC100382459 or LOC100273221 or LOC100382459 or LOC100285899 or LOC100382459 or LOC100281950 or LOC100382459 or LOC103628960 or LOC100382459 or AC197758.3_FG004 or LOC100382459 or AC211164.5_FG004 or LOC100382459 or LOC100216632 or LOC100382459 or LOC100272764 or LOC100382459 or LOC100384634 or LOC100382459 or LOC103642084 or LOC100382459 or LOC100280551 or LOC103633271 or LOC100273221 or LOC103633271 or LOC100285899 or LOC103633271 or LOC100281950 or LOC103633271 or LOC103628960 or LOC103633271 or AC197758.3_FG004 or LOC103633271 or AC211164.5_FG004 or LOC103633271 or LOC100216632 or LOC103633271 or LOC100272764 or LOC103633271 or LOC100384634 or LOC103633271 or LOC103642084 or LOC103633271 or LOC100280551 or LOC100273221 or LOC100285899 or LOC100273221 or LOC100281950 or LOC100273221 or LOC103628960 or LOC100273221 or AC197758.3_FG004 or LOC100273221 or AC211164.5_FG004 or LOC100273221 or LOC100216632 or LOC100273221 or LOC100272764 or LOC100273221 or LOC100384634 or LOC100273221 or LOC103642084 or LOC100273221 or LOC100280551 or LOC100285899 or LOC100281950 or LOC100285899 or LOC103628960 or LOC100285899 or AC197758.3_FG004 or LOC100285899 or AC211164.5_FG004 or LOC100285899 or LOC100216632 or LOC100285899 or LOC100272764 or LOC100285899 or LOC100384634 or LOC100285899 or LOC103642084 or LOC100285899 or LOC100280551 or LOC100281950 or LOC103628960 or LOC100281950 or AC197758.3_FG004 or LOC100281950 or AC211164.5_FG004 or LOC100281950 or LOC100216632 or LOC100281950 or LOC100272764 or LOC100281950 or LOC100384634 or LOC100281950 or LOC103642084 or LOC100281950 or LOC100280551 or LOC103628960 or AC197758.3_FG004 or LOC103628960 or AC211164.5_FG004 or LOC103628960 or LOC100216632 or LOC103628960 or LOC100272764 or LOC103628960 or LOC100384634 or LOC103628960 or LOC103642084 or LOC103628960 or LOC100280551 or AC197758.3_FG004 or AC211164.5_FG004 or AC197758.3_FG004 or LOC100216632 or AC197758.3_FG004 or LOC100272764 or AC197758.3_FG004 or LOC100384634 or AC197758.3_FG004 or LOC103642084 or AC197758.3_FG004 or LOC100280551 or AC211164.5_FG004 or LOC100216632 or AC211164.5_FG004 or LOC100272764 or AC211164.5_FG004 or LOC100384634 or AC211164.5_FG004 or LOC103642084 or AC211164.5_FG004 or LOC100280551 or LOC100216632 or LOC100272764 or LOC100216632 or LOC100384634 or LOC100216632 or LOC103642084 or LOC100216632 or LOC100280551 or LOC100272764 or LOC100384634 or LOC100272764 or LOC103642084 or LOC100272764 or LOC100280551 or LOC100384634 or LOC103642084 or LOC100384634 or LOC100280551 or LOC103642084 or LOC100280551.
- Coniferyl Alcohol → Guaiacyl Lignin in the  Mesophyll plastid. Donor hydrogen-peroxide oxidoreductase, encoded by LOC100283382 or LOC100280824 or LOC100283382 or LOC100125639 or LOC100283382 or LOC100284887 or LOC100283382 or LOC103633187 or LOC100283382 or LOC103639570 or LOC100283382 or LOC100282124 or LOC100283382 or LOC100191217 or LOC100283382 or LOC100192761 or LOC100283382 or LOC103647239 or LOC100283382 or GRMZM2G115209 or LOC100283382 or AC205413.4_FG001 or LOC100283382 or AC230013.2_FG002 or LOC100283382 or LOC103635254 or LOC100283382 or LOC100192603 or LOC100283382 or LOC100279575 or LOC100283382 or LOC103638909 or LOC100283382 or LOC107548102 or LOC100283382 or LOC100191905 or LOC100283382 or LOC103635713 or LOC100283382 or LOC100282284 or LOC100283382 or LOC100382459 or LOC100283382 or LOC103633271 or LOC100283382 or LOC100273221 or LOC100283382 or LOC100285899 or LOC100283382 or LOC100281950 or LOC100283382 or LOC103628960 or LOC100283382 or AC197758.3_FG004 or LOC100283382 or AC211164.5_FG004 or LOC100283382 or LOC100216632 or LOC100283382 or LOC100272764 or LOC100283382 or LOC100384634 or LOC100283382 or LOC103642084 or LOC100283382 or LOC100280551 or LOC100280824 or LOC100125639 or LOC100280824 or LOC100284887 or LOC100280824 or LOC103633187 or LOC100280824 or LOC103639570 or LOC100280824 or LOC100282124 or LOC100280824 or LOC100191217 or LOC100280824 or LOC100192761 or LOC100280824 or LOC103647239 or LOC100280824 or GRMZM2G115209 or LOC100280824 or AC205413.4_FG001 or LOC100280824 or AC230013.2_FG002 or LOC100280824 or LOC103635254 or LOC100280824 or LOC100192603 or LOC100280824 or LOC100279575 or LOC100280824 or LOC103638909 or LOC100280824 or LOC107548102 or LOC100280824 or LOC100191905 or LOC100280824 or LOC103635713 or LOC100280824 or LOC100282284 or LOC100280824 or LOC100382459 or LOC100280824 or LOC103633271 or LOC100280824 or LOC100273221 or LOC100280824 or LOC100285899 or LOC100280824 or LOC100281950 or LOC100280824 or LOC103628960 or LOC100280824 or AC197758.3_FG004 or LOC100280824 or AC211164.5_FG004 or LOC100280824 or LOC100216632 or LOC100280824 or LOC100272764 or LOC100280824 or LOC100384634 or LOC100280824 or LOC103642084 or LOC100280824 or LOC100280551 or LOC100125639 or LOC100284887 or LOC100125639 or LOC103633187 or LOC100125639 or LOC103639570 or LOC100125639 or LOC100282124 or LOC100125639 or LOC100191217 or LOC100125639 or LOC100192761 or LOC100125639 or LOC103647239 or LOC100125639 or GRMZM2G115209 or LOC100125639 or AC205413.4_FG001 or LOC100125639 or AC230013.2_FG002 or LOC100125639 or LOC103635254 or LOC100125639 or LOC100192603 or LOC100125639 or LOC100279575 or LOC100125639 or LOC103638909 or LOC100125639 or LOC107548102 or LOC100125639 or LOC100191905 or LOC100125639 or LOC103635713 or LOC100125639 or LOC100282284 or LOC100125639 or LOC100382459 or LOC100125639 or LOC103633271 or LOC100125639 or LOC100273221 or LOC100125639 or LOC100285899 or LOC100125639 or LOC100281950 or LOC100125639 or LOC103628960 or LOC100125639 or AC197758.3_FG004 or LOC100125639 or AC211164.5_FG004 or LOC100125639 or LOC100216632 or LOC100125639 or LOC100272764 or LOC100125639 or LOC100384634 or LOC100125639 or LOC103642084 or LOC100125639 or LOC100280551 or LOC100284887 or LOC103633187 or LOC100284887 or LOC103639570 or LOC100284887 or LOC100282124 or LOC100284887 or LOC100191217 or LOC100284887 or LOC100192761 or LOC100284887 or LOC103647239 or LOC100284887 or GRMZM2G115209 or LOC100284887 or AC205413.4_FG001 or LOC100284887 or AC230013.2_FG002 or LOC100284887 or LOC103635254 or LOC100284887 or LOC100192603 or LOC100284887 or LOC100279575 or LOC100284887 or LOC103638909 or LOC100284887 or LOC107548102 or LOC100284887 or LOC100191905 or LOC100284887 or LOC103635713 or LOC100284887 or LOC100282284 or LOC100284887 or LOC100382459 or LOC100284887 or LOC103633271 or LOC100284887 or LOC100273221 or LOC100284887 or LOC100285899 or LOC100284887 or LOC100281950 or LOC100284887 or LOC103628960 or LOC100284887 or AC197758.3_FG004 or LOC100284887 or AC211164.5_FG004 or LOC100284887 or LOC100216632 or LOC100284887 or LOC100272764 or LOC100284887 or LOC100384634 or LOC100284887 or LOC103642084 or LOC100284887 or LOC100280551 or LOC103633187 or LOC103639570 or LOC103633187 or LOC100282124 or LOC103633187 or LOC100191217 or LOC103633187 or LOC100192761 or LOC103633187 or LOC103647239 or LOC103633187 or GRMZM2G115209 or LOC103633187 or AC205413.4_FG001 or LOC103633187 or AC230013.2_FG002 or LOC103633187 or LOC103635254 or LOC103633187 or LOC100192603 or LOC103633187 or LOC100279575 or LOC103633187 or LOC103638909 or LOC103633187 or LOC107548102 or LOC103633187 or LOC100191905 or LOC103633187 or LOC103635713 or LOC103633187 or LOC100282284 or LOC103633187 or LOC100382459 or LOC103633187 or LOC103633271 or LOC103633187 or LOC100273221 or LOC103633187 or LOC100285899 or LOC103633187 or LOC100281950 or LOC103633187 or LOC103628960 or LOC103633187 or AC197758.3_FG004 or LOC103633187 or AC211164.5_FG004 or LOC103633187 or LOC100216632 or LOC103633187 or LOC100272764 or LOC103633187 or LOC100384634 or LOC103633187 or LOC103642084 or LOC103633187 or LOC100280551 or LOC103639570 or LOC100282124 or LOC103639570 or LOC100191217 or LOC103639570 or LOC100192761 or LOC103639570 or LOC103647239 or LOC103639570 or GRMZM2G115209 or LOC103639570 or AC205413.4_FG001 or LOC103639570 or AC230013.2_FG002 or LOC103639570 or LOC103635254 or LOC103639570 or LOC100192603 or LOC103639570 or LOC100279575 or LOC103639570 or LOC103638909 or LOC103639570 or LOC107548102 or LOC103639570 or LOC100191905 or LOC103639570 or LOC103635713 or LOC103639570 or LOC100282284 or LOC103639570 or LOC100382459 or LOC103639570 or LOC103633271 or LOC103639570 or LOC100273221 or LOC103639570 or LOC100285899 or LOC103639570 or LOC100281950 or LOC103639570 or LOC103628960 or LOC103639570 or AC197758.3_FG004 or LOC103639570 or AC211164.5_FG004 or LOC103639570 or LOC100216632 or LOC103639570 or LOC100272764 or LOC103639570 or LOC100384634 or LOC103639570 or LOC103642084 or LOC103639570 or LOC100280551 or LOC100282124 or LOC100191217 or LOC100282124 or LOC100192761 or LOC100282124 or LOC103647239 or LOC100282124 or GRMZM2G115209 or LOC100282124 or AC205413.4_FG001 or LOC100282124 or AC230013.2_FG002 or LOC100282124 or LOC103635254 or LOC100282124 or LOC100192603 or LOC100282124 or LOC100279575 or LOC100282124 or LOC103638909 or LOC100282124 or LOC107548102 or LOC100282124 or LOC100191905 or LOC100282124 or LOC103635713 or LOC100282124 or LOC100282284 or LOC100282124 or LOC100382459 or LOC100282124 or LOC103633271 or LOC100282124 or LOC100273221 or LOC100282124 or LOC100285899 or LOC100282124 or LOC100281950 or LOC100282124 or LOC103628960 or LOC100282124 or AC197758.3_FG004 or LOC100282124 or AC211164.5_FG004 or LOC100282124 or LOC100216632 or LOC100282124 or LOC100272764 or LOC100282124 or LOC100384634 or LOC100282124 or LOC103642084 or LOC100282124 or LOC100280551 or LOC100191217 or LOC100192761 or LOC100191217 or LOC103647239 or LOC100191217 or GRMZM2G115209 or LOC100191217 or AC205413.4_FG001 or LOC100191217 or AC230013.2_FG002 or LOC100191217 or LOC103635254 or LOC100191217 or LOC100192603 or LOC100191217 or LOC100279575 or LOC100191217 or LOC103638909 or LOC100191217 or LOC107548102 or LOC100191217 or LOC100191905 or LOC100191217 or LOC103635713 or LOC100191217 or LOC100282284 or LOC100191217 or LOC100382459 or LOC100191217 or LOC103633271 or LOC100191217 or LOC100273221 or LOC100191217 or LOC100285899 or LOC100191217 or LOC100281950 or LOC100191217 or LOC103628960 or LOC100191217 or AC197758.3_FG004 or LOC100191217 or AC211164.5_FG004 or LOC100191217 or LOC100216632 or LOC100191217 or LOC100272764 or LOC100191217 or LOC100384634 or LOC100191217 or LOC103642084 or LOC100191217 or LOC100280551 or LOC100192761 or LOC103647239 or LOC100192761 or GRMZM2G115209 or LOC100192761 or AC205413.4_FG001 or LOC100192761 or AC230013.2_FG002 or LOC100192761 or LOC103635254 or LOC100192761 or LOC100192603 or LOC100192761 or LOC100279575 or LOC100192761 or LOC103638909 or LOC100192761 or LOC107548102 or LOC100192761 or LOC100191905 or LOC100192761 or LOC103635713 or LOC100192761 or LOC100282284 or LOC100192761 or LOC100382459 or LOC100192761 or LOC103633271 or LOC100192761 or LOC100273221 or LOC100192761 or LOC100285899 or LOC100192761 or LOC100281950 or LOC100192761 or LOC103628960 or LOC100192761 or AC197758.3_FG004 or LOC100192761 or AC211164.5_FG004 or LOC100192761 or LOC100216632 or LOC100192761 or LOC100272764 or LOC100192761 or LOC100384634 or LOC100192761 or LOC103642084 or LOC100192761 or LOC100280551 or LOC103647239 or GRMZM2G115209 or LOC103647239 or AC205413.4_FG001 or LOC103647239 or AC230013.2_FG002 or LOC103647239 or LOC103635254 or LOC103647239 or LOC100192603 or LOC103647239 or LOC100279575 or LOC103647239 or LOC103638909 or LOC103647239 or LOC107548102 or LOC103647239 or LOC100191905 or LOC103647239 or LOC103635713 or LOC103647239 or LOC100282284 or LOC103647239 or LOC100382459 or LOC103647239 or LOC103633271 or LOC103647239 or LOC100273221 or LOC103647239 or LOC100285899 or LOC103647239 or LOC100281950 or LOC103647239 or LOC103628960 or LOC103647239 or AC197758.3_FG004 or LOC103647239 or AC211164.5_FG004 or LOC103647239 or LOC100216632 or LOC103647239 or LOC100272764 or LOC103647239 or LOC100384634 or LOC103647239 or LOC103642084 or LOC103647239 or LOC100280551 or GRMZM2G115209 or AC205413.4_FG001 or GRMZM2G115209 or AC230013.2_FG002 or GRMZM2G115209 or LOC103635254 or GRMZM2G115209 or LOC100192603 or GRMZM2G115209 or LOC100279575 or GRMZM2G115209 or LOC103638909 or GRMZM2G115209 or LOC107548102 or GRMZM2G115209 or LOC100191905 or GRMZM2G115209 or LOC103635713 or GRMZM2G115209 or LOC100282284 or GRMZM2G115209 or LOC100382459 or GRMZM2G115209 or LOC103633271 or GRMZM2G115209 or LOC100273221 or GRMZM2G115209 or LOC100285899 or GRMZM2G115209 or LOC100281950 or GRMZM2G115209 or LOC103628960 or GRMZM2G115209 or AC197758.3_FG004 or GRMZM2G115209 or AC211164.5_FG004 or GRMZM2G115209 or LOC100216632 or GRMZM2G115209 or LOC100272764 or GRMZM2G115209 or LOC100384634 or GRMZM2G115209 or LOC103642084 or GRMZM2G115209 or LOC100280551 or AC205413.4_FG001 or AC230013.2_FG002 or AC205413.4_FG001 or LOC103635254 or AC205413.4_FG001 or LOC100192603 or AC205413.4_FG001 or LOC100279575 or AC205413.4_FG001 or LOC103638909 or AC205413.4_FG001 or LOC107548102 or AC205413.4_FG001 or LOC100191905 or AC205413.4_FG001 or LOC103635713 or AC205413.4_FG001 or LOC100282284 or AC205413.4_FG001 or LOC100382459 or AC205413.4_FG001 or LOC103633271 or AC205413.4_FG001 or LOC100273221 or AC205413.4_FG001 or LOC100285899 or AC205413.4_FG001 or LOC100281950 or AC205413.4_FG001 or LOC103628960 or AC205413.4_FG001 or AC197758.3_FG004 or AC205413.4_FG001 or AC211164.5_FG004 or AC205413.4_FG001 or LOC100216632 or AC205413.4_FG001 or LOC100272764 or AC205413.4_FG001 or LOC100384634 or AC205413.4_FG001 or LOC103642084 or AC205413.4_FG001 or LOC100280551 or AC230013.2_FG002 or LOC103635254 or AC230013.2_FG002 or LOC100192603 or AC230013.2_FG002 or LOC100279575 or AC230013.2_FG002 or LOC103638909 or AC230013.2_FG002 or LOC107548102 or AC230013.2_FG002 or LOC100191905 or AC230013.2_FG002 or LOC103635713 or AC230013.2_FG002 or LOC100282284 or AC230013.2_FG002 or LOC100382459 or AC230013.2_FG002 or LOC103633271 or AC230013.2_FG002 or LOC100273221 or AC230013.2_FG002 or LOC100285899 or AC230013.2_FG002 or LOC100281950 or AC230013.2_FG002 or LOC103628960 or AC230013.2_FG002 or AC197758.3_FG004 or AC230013.2_FG002 or AC211164.5_FG004 or AC230013.2_FG002 or LOC100216632 or AC230013.2_FG002 or LOC100272764 or AC230013.2_FG002 or LOC100384634 or AC230013.2_FG002 or LOC103642084 or AC230013.2_FG002 or LOC100280551 or LOC103635254 or LOC100192603 or LOC103635254 or LOC100279575 or LOC103635254 or LOC103638909 or LOC103635254 or LOC107548102 or LOC103635254 or LOC100191905 or LOC103635254 or LOC103635713 or LOC103635254 or LOC100282284 or LOC103635254 or LOC100382459 or LOC103635254 or LOC103633271 or LOC103635254 or LOC100273221 or LOC103635254 or LOC100285899 or LOC103635254 or LOC100281950 or LOC103635254 or LOC103628960 or LOC103635254 or AC197758.3_FG004 or LOC103635254 or AC211164.5_FG004 or LOC103635254 or LOC100216632 or LOC103635254 or LOC100272764 or LOC103635254 or LOC100384634 or LOC103635254 or LOC103642084 or LOC103635254 or LOC100280551 or LOC100192603 or LOC100279575 or LOC100192603 or LOC103638909 or LOC100192603 or LOC107548102 or LOC100192603 or LOC100191905 or LOC100192603 or LOC103635713 or LOC100192603 or LOC100282284 or LOC100192603 or LOC100382459 or LOC100192603 or LOC103633271 or LOC100192603 or LOC100273221 or LOC100192603 or LOC100285899 or LOC100192603 or LOC100281950 or LOC100192603 or LOC103628960 or LOC100192603 or AC197758.3_FG004 or LOC100192603 or AC211164.5_FG004 or LOC100192603 or LOC100216632 or LOC100192603 or LOC100272764 or LOC100192603 or LOC100384634 or LOC100192603 or LOC103642084 or LOC100192603 or LOC100280551 or LOC100279575 or LOC103638909 or LOC100279575 or LOC107548102 or LOC100279575 or LOC100191905 or LOC100279575 or LOC103635713 or LOC100279575 or LOC100282284 or LOC100279575 or LOC100382459 or LOC100279575 or LOC103633271 or LOC100279575 or LOC100273221 or LOC100279575 or LOC100285899 or LOC100279575 or LOC100281950 or LOC100279575 or LOC103628960 or LOC100279575 or AC197758.3_FG004 or LOC100279575 or AC211164.5_FG004 or LOC100279575 or LOC100216632 or LOC100279575 or LOC100272764 or LOC100279575 or LOC100384634 or LOC100279575 or LOC103642084 or LOC100279575 or LOC100280551 or LOC103638909 or LOC107548102 or LOC103638909 or LOC100191905 or LOC103638909 or LOC103635713 or LOC103638909 or LOC100282284 or LOC103638909 or LOC100382459 or LOC103638909 or LOC103633271 or LOC103638909 or LOC100273221 or LOC103638909 or LOC100285899 or LOC103638909 or LOC100281950 or LOC103638909 or LOC103628960 or LOC103638909 or AC197758.3_FG004 or LOC103638909 or AC211164.5_FG004 or LOC103638909 or LOC100216632 or LOC103638909 or LOC100272764 or LOC103638909 or LOC100384634 or LOC103638909 or LOC103642084 or LOC103638909 or LOC100280551 or LOC107548102 or LOC100191905 or LOC107548102 or LOC103635713 or LOC107548102 or LOC100282284 or LOC107548102 or LOC100382459 or LOC107548102 or LOC103633271 or LOC107548102 or LOC100273221 or LOC107548102 or LOC100285899 or LOC107548102 or LOC100281950 or LOC107548102 or LOC103628960 or LOC107548102 or AC197758.3_FG004 or LOC107548102 or AC211164.5_FG004 or LOC107548102 or LOC100216632 or LOC107548102 or LOC100272764 or LOC107548102 or LOC100384634 or LOC107548102 or LOC103642084 or LOC107548102 or LOC100280551 or LOC100191905 or LOC103635713 or LOC100191905 or LOC100282284 or LOC100191905 or LOC100382459 or LOC100191905 or LOC103633271 or LOC100191905 or LOC100273221 or LOC100191905 or LOC100285899 or LOC100191905 or LOC100281950 or LOC100191905 or LOC103628960 or LOC100191905 or AC197758.3_FG004 or LOC100191905 or AC211164.5_FG004 or LOC100191905 or LOC100216632 or LOC100191905 or LOC100272764 or LOC100191905 or LOC100384634 or LOC100191905 or LOC103642084 or LOC100191905 or LOC100280551 or LOC103635713 or LOC100282284 or LOC103635713 or LOC100382459 or LOC103635713 or LOC103633271 or LOC103635713 or LOC100273221 or LOC103635713 or LOC100285899 or LOC103635713 or LOC100281950 or LOC103635713 or LOC103628960 or LOC103635713 or AC197758.3_FG004 or LOC103635713 or AC211164.5_FG004 or LOC103635713 or LOC100216632 or LOC103635713 or LOC100272764 or LOC103635713 or LOC100384634 or LOC103635713 or LOC103642084 or LOC103635713 or LOC100280551 or LOC100282284 or LOC100382459 or LOC100282284 or LOC103633271 or LOC100282284 or LOC100273221 or LOC100282284 or LOC100285899 or LOC100282284 or LOC100281950 or LOC100282284 or LOC103628960 or LOC100282284 or AC197758.3_FG004 or LOC100282284 or AC211164.5_FG004 or LOC100282284 or LOC100216632 or LOC100282284 or LOC100272764 or LOC100282284 or LOC100384634 or LOC100282284 or LOC103642084 or LOC100282284 or LOC100280551 or LOC100382459 or LOC103633271 or LOC100382459 or LOC100273221 or LOC100382459 or LOC100285899 or LOC100382459 or LOC100281950 or LOC100382459 or LOC103628960 or LOC100382459 or AC197758.3_FG004 or LOC100382459 or AC211164.5_FG004 or LOC100382459 or LOC100216632 or LOC100382459 or LOC100272764 or LOC100382459 or LOC100384634 or LOC100382459 or LOC103642084 or LOC100382459 or LOC100280551 or LOC103633271 or LOC100273221 or LOC103633271 or LOC100285899 or LOC103633271 or LOC100281950 or LOC103633271 or LOC103628960 or LOC103633271 or AC197758.3_FG004 or LOC103633271 or AC211164.5_FG004 or LOC103633271 or LOC100216632 or LOC103633271 or LOC100272764 or LOC103633271 or LOC100384634 or LOC103633271 or LOC103642084 or LOC103633271 or LOC100280551 or LOC100273221 or LOC100285899 or LOC100273221 or LOC100281950 or LOC100273221 or LOC103628960 or LOC100273221 or AC197758.3_FG004 or LOC100273221 or AC211164.5_FG004 or LOC100273221 or LOC100216632 or LOC100273221 or LOC100272764 or LOC100273221 or LOC100384634 or LOC100273221 or LOC103642084 or LOC100273221 or LOC100280551 or LOC100285899 or LOC100281950 or LOC100285899 or LOC103628960 or LOC100285899 or AC197758.3_FG004 or LOC100285899 or AC211164.5_FG004 or LOC100285899 or LOC100216632 or LOC100285899 or LOC100272764 or LOC100285899 or LOC100384634 or LOC100285899 or LOC103642084 or LOC100285899 or LOC100280551 or LOC100281950 or LOC103628960 or LOC100281950 or AC197758.3_FG004 or LOC100281950 or AC211164.5_FG004 or LOC100281950 or LOC100216632 or LOC100281950 or LOC100272764 or LOC100281950 or LOC100384634 or LOC100281950 or LOC103642084 or LOC100281950 or LOC100280551 or LOC103628960 or AC197758.3_FG004 or LOC103628960 or AC211164.5_FG004 or LOC103628960 or LOC100216632 or LOC103628960 or LOC100272764 or LOC103628960 or LOC100384634 or LOC103628960 or LOC103642084 or LOC103628960 or LOC100280551 or AC197758.3_FG004 or AC211164.5_FG004 or AC197758.3_FG004 or LOC100216632 or AC197758.3_FG004 or LOC100272764 or AC197758.3_FG004 or LOC100384634 or AC197758.3_FG004 or LOC103642084 or AC197758.3_FG004 or LOC100280551 or AC211164.5_FG004 or LOC100216632 or AC211164.5_FG004 or LOC100272764 or AC211164.5_FG004 or LOC100384634 or AC211164.5_FG004 or LOC103642084 or AC211164.5_FG004 or LOC100280551 or LOC100216632 or LOC100272764 or LOC100216632 or LOC100384634 or LOC100216632 or LOC103642084 or LOC100216632 or LOC100280551 or LOC100272764 or LOC100384634 or LOC100272764 or LOC103642084 or LOC100272764 or LOC100280551 or LOC100384634 or LOC103642084 or LOC100384634 or LOC100280551 or LOC103642084 or LOC100280551.